Drug metabolism in Cutibacterium acnes HL087PA3
Subsystem of AGORA2 Cutibacterium acnes HL087PA3, a genome-scale metabolic model of Cutibacterium acnes HL087PA3, version 2.01. It holds 171 reactions and 2 genes.

reaction | equation | compartment | EC | gene rule | PMID
1HIBUP_S_GLCAASE: 1-hydroxy S-ibuprofen beta-glucuronidase | 1-hydroxy S-ibuprofen-glucuronide + H2O -> 1-hydroxy S-ibuprofen + D-glucuronate + H+ | cytosol | - | 765083.3.372_56.peg | -
1HMDGLUC_GLCAASE: 1-OH-midazolam-glucuronide beta-glucuronidase | 1-OH-midazolam-glucuronide + H2O -> 1-OH-midazolam + D-glucuronate | cytosol | - | 765083.3.372_56.peg | -
2HATVACIDGLUC_GLCAASE: 2-hydroxy-atorvastatin-acyl-glucuronide beta-glucuronidase | 2-hydroxy-atorvastatin-acyl-glucuronide + H2O -> 2-hydroxy-atorvastatin-acid / ortho-hydroxy-atorvastatin acid + D-glucuronate + H+ | cytosol | - | 765083.3.372_56.peg | -
2HATVLACGLUC_GLCAASE: 2-hydroxy-atorvastatin-lactone-glucuronide beta-glucuronidase | 2-hydroxy-atorvastatin-lactone-glucuronide + H2O -> 2-hydroxy-atorvastatin-lactone / ortho-hydroxy-atorvastatin lactone + D-glucuronate | cytosol | - | 765083.3.372_56.peg | -
2HIBUP_S_GLCAASE: 2-hydroxy-S-ibuprofen beta-glucuronidase | 2-hydroxy S-ibuprofen-glucuronide + H2O -> 2-hydroxy-S-ibuprofen + D-glucuronate + H+ | cytosol | - | 765083.3.372_56.peg | -
2OH_CBZ_GLC_GLCAASE: 2-Hydroxy Carbamazepine Glucuronide beta-glucuronidase | 2-Hydroxy Carbamazepine Glucuronide + H2O -> 2-Hydroxycarbamazepine + D-glucuronate | cytosol | - | 765083.3.372_56.peg | -
2OH_MTZ_GLC_GLCAASE: 2-Hydroxymetronidazole Glucuronide beta-glucuronidase | 2-Hydroxymetronidazole Glucuronide + H2O -> 2-Hydroxymetronidazole + D-glucuronate | cytosol | - | 765083.3.372_56.peg | -
3HIBUP_S_GLCAASE: 3-hydroxy S-ibuprofen beta-glucuronidase | 3-hydroxy S-ibuprofen-glucuronide + H2O -> 3-hydroxy S-ibuprofen + D-glucuronate + H+ | cytosol | - | 765083.3.372_56.peg | -
3OH_CBZ_GLC_GLCAASE: 3-Hydroxy Carbamazepine Glucuronide beta-glucuronidase | 3-Hydroxy Carbamazepine Glucuronide + H2O -> 3-Hydroxycarbamazepine + D-glucuronate | cytosol | - | 765083.3.372_56.peg | -
3OH_DLOR_GLC_GLCAASE: 3-Hydroxydesloratadine Glucuronide beta-glucuronidase | 3-Hydroxydesloratadine Glucuronide + H2O -> 3-Hydroxydesloratadine + D-glucuronate | cytosol | - | 765083.3.372_56.peg | -
3OH_MDEA_GLC_GLCAASE: 3-Hydroxy N-Desethylamiodarone Glucuronide (3-Hydroxy_MDEA_Glc) (M15) beta-glucuronidase | 3-Hydroxy N-Desethylamiodarone Glucuronide (3-Hydroxy_MDEA_Glc) (M15) + H2O -> 3-Hydroxy N-Desethylamiodarone (3-Hydroxy_MDEA) (M8) + D-glucuronate | cytosol | - | 765083.3.372_56.peg | -
3OH_MXN_GLC_GLCAASE: 3-Hydroxymorphinan O-Glucuronide beta-glucuronidase | 3-Hydroxymorphinan O-Glucuronide + H2O -> 3-Hydroxymorphinan + D-glucuronate | cytosol | - | 765083.3.372_56.peg | -
4DH_TPNO_1GLC_GLCAASE: 4-Dehydroxytempol 1-O-Glucuronide beta-glucuronidase | 4-Dehydroxytempol 1-O-Glucuronide + H2O -> 4-Dehydroxytempol + D-glucuronate + H+ | cytosol | - | 765083.3.372_56.peg | -
4HMDGLUC_GLCAASE: 4-OH-midazolam-glucuronide beta-glucuronidase | 4-OH-midazolam-glucuronide + H2O -> 4-OH-midazolam + D-glucuronate | cytosol | - | 765083.3.372_56.peg | -
4OH_DCF_GLC_GLCAASE: 4-Hydroxydiclofenac Glucuronide beta-glucuronidase | 4-Hydroxydiclofenac Glucuronide + H2O -> 4-Hydroxydiclofenac + D-glucuronate + H+ | cytosol | - | 765083.3.372_56.peg | -
4OH_KP_GLC_GLCAASE: 4-Hydroxybenzyl Ketoprofen Glucuronide beta-glucuronidase | 4-Hydroxybenzyl Ketoprofen Glucuronide + H2O -> 4-Hydroxybenzyl Ketoprofen + D-glucuronate + H+ | cytosol | - | 765083.3.372_56.peg | -
4OH_LEVOLE_GLC_GLCAASE: 4-Hydroxy Levamisole Glucuronide beta-glucuronidase | 4-Hydroxy Levamisole Glucuronide + H2O -> 4-Hydroxy Levamisole (M1) + D-glucuronate | cytosol | - | 765083.3.372_56.peg | -
4OH_METH_GLC_GLCAASE: 4-Hydroxymethamphetamine Glucuronide beta-glucuronidase | 4-Hydroxymethamphetamine Glucuronide + H2O -> 4-Hydroxymethamphetamine + D-glucuronate + H+ | cytosol | - | 765083.3.372_56.peg | -
4OH_PROPL_GLC_GLCAASE: 4-Hydroxypropranolol Glucuronide beta-glucuronidase | 4-Hydroxypropranolol Glucuronide + H2O -> 4-Hydroxypropanolol + D-glucuronate | cytosol | - | 765083.3.372_56.peg | -
4OH_TRZ_GLC_GLCAASE: 4-Hydroxy Triazolam Glucuronide beta-glucuronidase | 4-Hydroxy Triazolam Glucuronide + H2O -> 4-Hydroxytriazolam + D-glucuronate | cytosol | - | 765083.3.372_56.peg | -
4OH_VCZ_GLC_GLCAASE: 4-Hydroxyvoriconazole Glucuronide beta-glucuronidase | 4-Hydroxyvoriconazole Glucuronide + H2O -> 4-Hydroxyvoriconazole + D-glucuronate + H+ | cytosol | - | 765083.3.372_56.peg | -
5OHFVSGLU_GLCAASE: 5-hydroxy-fluvastatin-glucuronide beta-glucuronidase | 5-hydroxy-fluvastatin-glucuronide + H2O -> 5-hydroxy-fluvastatin + D-glucuronate | cytosol | - | 765083.3.372_56.peg | -
5OH_SULFP_GLC_GLCAASE: 5-Hydroxy-Sulfapyridine-O-Glucuronide beta-glucuronidase | 5-Hydroxy-Sulfapyridine-O-Glucuronide + H2O -> 5-Hydroxy-Sulfapyridine + D-glucuronate + H+ | cytosol | - | 765083.3.372_56.peg | -
6BHGLZGLC_GLCAASE: 6-beta-OH-gliclazide-glucuronide beta-glucuronidase | 6-beta-OH-gliclazide-glucuronide + H2O -> 6-beta-OH-gliclazide + D-glucuronate | cytosol | - | 765083.3.372_56.peg | -
6OHFVSGLU_GLCAASE: 6-hydroxy-fluvastatin-glucuronide beta-glucuronidase | 6-hydroxy-fluvastatin-glucuronide + H2O -> 6-hydroxy-fluvastatin + D-glucuronate | cytosol | - | 765083.3.372_56.peg | -
7BHGLZ_GLCAASE: 7-beta-OH-gliclazide beta-glucuronidase | 7-beta-OH-gliclazide-glucuronide + H2O -> 7-beta-OH-gliclazide + D-glucuronate | cytosol | - | 765083.3.372_56.peg | -
7OH_EFV_GLC_GLCAASE: 7-hydroxy-Efavirenz Glucuronide beta-glucuronidase | 7-hydroxy-Efavirenz Glucuronide + H2O -> 7-hydroxy-Efavirenz + D-glucuronate + H+ | cytosol | - | 765083.3.372_56.peg | -
814DIOH_EFV_GLC_GLCAASE: 8 14-Dihydroxyefavirenz Glucuronide beta-glucuronidase | 8,14-Dihydroxyefavirenz Glucuronide + H2O -> 8,14-Dihydroxyefavirenz + D-glucuronate + H+ | cytosol | - | 765083.3.372_56.peg | -
8OH_EFV_GLC_GLCAASE: 8-hydroxy-Efavirenz Glucuronide beta-glucuronidase | 8-hydroxy-Efavirenz Glucuronide + H2O -> 8-hydroxy-Efavirenz + D-glucuronate + H+ | cytosol | - | 765083.3.372_56.peg | -
ACMPGLU_GLCAASE: Acetaminophen glucuronide beta-glucuronidase | Acetaminophen glucuronide + H2O -> acetaminophen/ paracetamol + D-glucuronate | cytosol | - | 765083.3.372_56.peg | -
ACMP_GLC_GLCAASE: Acetaminophen Glucuronide beta-glucuronidase | Acetaminophen Glucuronide + H2O -> acetaminophen/ paracetamol + D-glucuronate | cytosol | - | 765083.3.372_56.peg | -
AC_AMN_B_GLY_GLC_GLCAASE: Acetyl 4-Aminobenzoylglycine Glucuronide beta-glucuronidase | Acetyl 4-Aminobenzoylglycine Glucuronide + H2O -> Acetyl 4-Aminobenzoylglycine + D-glucuronate | cytosol | - | 765083.3.372_56.peg | -
ALPZ_4OH_GLC_GLCAASE: 4-Hydroxyalprazolam Glucuronide beta-glucuronidase | 4-Hydroxyalprazolam Glucuronide + H2O -> 4-Hydroxyalprazolam + D-glucuronate | cytosol | - | 765083.3.372_56.peg | -
ALPZ_AOH_GLC_GLCAASE: Alpha-Hydroxyalprazolam Glucuronide beta-glucuronidase | Alpha-Hydroxyalprazolam Glucuronide + H2O -> Alpha-Hydroxyalprazolam + D-glucuronate | cytosol | - | 765083.3.372_56.peg | -
AM14_GLC_GLCAASE: Desmethylalfentanil Glucuronide (AM14 Glucuronide) beta-glucuronidase | Desmethylalfentanil Glucuronide (AM14 Glucuronide) + H2O -> Desmethylalfentanil (AM14) + D-glucuronate + H+ | cytosol | - | 765083.3.372_56.peg | -
AM1CGLC_GLCAASE: AM1c-glucuronide (cyclosporine) beta-glucuronidase | AM1c-glucuronide (cyclosporine) + H2O -> AM1c (cyclosporine) + D-glucuronate | cytosol | - | 765083.3.372_56.peg | -
AM5_GLC_GLCAASE: N-(4-Hydroxyphenyl)Propanamide Glucuronide (AM5 Glucuronide) beta-glucuronidase | N-(4-Hydroxyphenyl)Propanamide Glucuronide (AM5 Glucuronide) + H2O -> N-(4-Hydroxyphenyl)Propanamide (AM5) + D-glucuronate + H+ | cytosol | - | 765083.3.372_56.peg | -
AM6_GLC_GLCAASE: Desmethylnoralfentanil Glucuronide (AM6 Glucuronide) beta-glucuronidase | Desmethylnoralfentanil Glucuronide (AM6 Glucuronide) + H2O -> Desmethylnoralfentanil (AM6) + D-glucuronate + H+ | cytosol | - | 765083.3.372_56.peg | -
AMIO_C_GLC_GLCAASE: Carboxylamiodarone Glucuronide (M19) beta-glucuronidase | Carboxylamiodarone Glucuronide (M19) + H2O -> Carboxylamiodarone (M12) + D-glucuronate + H+ | cytosol | - | 765083.3.372_56.peg | -
AMIO_GLC_GLCAASE: Amiodarone Glucuronide (M16) beta-glucuronidase | Amiodarone Glucuronide (M16) + H2O -> Amiodarone + D-glucuronate + H+ | cytosol | - | 765083.3.372_56.peg | -
AMNTD_M6_GLC_GLCAASE: Amantadine M6 Glucuronide beta-glucuronidase | Amantadine M6 Glucuronide + H2O -> Oxidation Product Of M3 M6 + D-glucuronate | cytosol | - | 765083.3.372_56.peg | -
AMN_B_GLY_GLC_GLCAASE: 4-Aminobenzoylglycine Glucuronide beta-glucuronidase | 4-Aminobenzoylglycine Glucuronide + H2O -> 4-Aminobenzoylglycine + D-glucuronate | cytosol | - | 765083.3.372_56.peg | -
ATVACYLGLUC_GLCAASE: atorvastatin-acyl-glucuronide / G2 beta-glucuronidase | atorvastatin-acyl-glucuronide / G2 -> atorvastatin-lactone + D-glucuronate | cytosol | - | 765083.3.372_56.peg | -
ATVETHGLUC_GLCAASE: atorvastatin-ether-glucuronide -G1 beta-glucuronidase | atorvastatin-ether-glucuronide -G1 + 2 H2O -> atorvastatin-acid + 2 D-glucuronate | cytosol | - | 765083.3.372_56.peg | -
ATVLACGLUC_GLCAASE: atorvastatin-lactone-ether-glucuronide / G3 beta-glucuronidase | atorvastatin-lactone-ether-glucuronide / G3 + H2O -> atorvastatin-lactone + D-glucuronate | cytosol | - | 765083.3.372_56.peg | -
BHPM_GLC_GLCAASE: Bis-(P-Hydroxy-Phenyl)-Pyridyl-2-Methane Glucuronide beta-glucuronidase | Bis-(P-Hydroxy-Phenyl)-Pyridyl-2-Methane Glucuronide + H2O -> (Bis-(P-Hydroxyphenyl)-Pyridyl-2-Methane + D-glucuronate + H+ | cytosol | - | 765083.3.372_56.peg | -
BILR_M10_GLCAASE: BILR M10 beta-glucuronidase | BILR M10 + H2O -> BILR 355 + D-glucuronate + H+ | cytosol | - | 765083.3.372_56.peg | -
BILR_M12_GLCAASE: BILR M12 beta-glucuronidase | BILR M12 + H2O -> BILR M7 + D-glucuronate + H+ | cytosol | - | 765083.3.372_56.peg | -
BILR_M15_GLCAASE: BILR M15 beta-glucuronidase | BILR M15 + H2O -> BILR M14 + D-glucuronate + H+ | cytosol | - | 765083.3.372_56.peg | -
BILR_M16_GLCAASE: BILR M16 beta-glucuronidase | BILR M16 + H2O -> BILR 355 + D-glucuronate + H+ | cytosol | - | 765083.3.372_56.peg | -
BSN_GLC_GLCAASE: Bosentan Glucuronide beta-glucuronidase | Bosentan Glucuronide + H2O -> Bosentan + D-glucuronate + H+ | cytosol | - | 765083.3.372_56.peg | -
BZ_GLC_GLCAASE: Benzoic Acid Glucuronide beta-glucuronidase | Benzoic Acid Glucuronide + H2O -> benzoate + D-glucuronate + H+ | cytosol | - | 765083.3.372_56.peg | -
CARIBUP_S_GLCAASE: S-carboxy ibuprofen beta-glucuronidase | S-carboxy ibuprofen glucuronide + H2O -> S-carboxy ibuprofen + D-glucuronate + H+ | cytosol | - | 765083.3.372_56.peg | -
CBZ_GLC_GLCAASE: Carbamazepine Glucuronide beta-glucuronidase | Carbamazepine Glucuronide + H2O -> Carbamazepine + D-glucuronate | cytosol | - | 765083.3.372_56.peg | -
CD6168_GLC_GLCAASE: CD6168 Glucuronide beta-glucuronidase | CD6168 Glucuronide + H2O -> CD6168 + D-glucuronate + 2 H+ | cytosol | - | 765083.3.372_56.peg | -
CHLPHNCL_GLC_GLCAASE: Chloramphenicol 3-Glucuronide beta-glucuronidase | Chloramphenicol 3-Glucuronide + H2O -> Chloramphenicol + D-glucuronate | cytosol | - | 765083.3.372_56.peg | -
CLCXB_C_GLC_GLCAASE: Carboxycelecoxib Glucuronide beta-glucuronidase | Carboxycelecoxib Glucuronide + H2O -> Carboxycelecoxib + D-glucuronate + H+ | cytosol | - | 765083.3.372_56.peg | -
CLCXB_GLC_GLCAASE: Celecoxib Glucuronide beta-glucuronidase | Celecoxib Glucuronide + H2O -> Celecoxib + D-glucuronate | cytosol | - | 765083.3.372_56.peg | -
CLOBI_GLC_GLCAASE: Clopidogrel Acyl-Beta-D-Glucuronide beta-glucuronidase | Clopidogrel Acyl-Beta-D-Glucuronide + H2O -> Clopidogrel Carboxylic Acid + D-glucuronate | cytosol | - | 765083.3.372_56.peg | -
CVM1GLUC_GLCAASE: cerivastatin-M1-glucuronide beta-glucuronidase | cerivastatin-M1-glucuronide + H2O -> cerivastatin-M1 + D-glucuronate | cytosol | - | 765083.3.372_56.peg | -
CVM23GLUC_GLCAASE: cerivastatin-M23-glucuronide beta-glucuronidase | cerivastatin-M23-glucuronide + H2O -> cerivastatin-M23 + D-glucuronate | cytosol | - | 765083.3.372_56.peg | -
DAA_GLC_GLCAASE: Deaminated Amiodarone Glucuronide (M14) beta-glucuronidase | Deaminated Amiodarone Glucuronide (M14) + H2O -> Deaminated Amiodarone (M5) + D-glucuronate | cytosol | - | 765083.3.372_56.peg | -
DCF_GLC_GLCAASE: Diclofenac Acyl Glucuronide beta-glucuronidase | Diclofenac Acyl Glucuronide + H2O -> Diclofenac + D-glucuronate + H+ | cytosol | - | 765083.3.372_56.peg | -
DDEA_GLC_GLCAASE: Di-N-Desethylamiodarone Glucuronide Conjugate (DDEA_Glc) beta-glucuronidase | Di-N-Desethylamiodarone Glucuronide Conjugate (DDEA_Glc) + H2O -> Di-N-Desethylamiodarone (DDEA) + D-glucuronate | cytosol | - | 765083.3.372_56.peg | -
DES_ASTZL_GLC_GLCAASE: Desmethylastemozole Glucuronide beta-glucuronidase | Desmethylastemozole Glucuronide + H2O -> Desmethylastemizole + D-glucuronate | cytosol | - | 765083.3.372_56.peg | -
DFDCYTDD: Cytidine Deaminase (Gemcitabine) | Gemcitabine + H2O + H+ -> 2,2-Difluorodeoxyuridine + Ammonium | cytosol | - | 765083.3.1620.peg | -
DIGOXIN_GLC_GLCAASE: Digoxin 16-Glucuronide beta-glucuronidase | Digoxin 16-Glucuronide + H2O -> Digoxin + D-glucuronate + H+ | cytosol | - | 765083.3.372_56.peg | -
DLB_GLC_GLCAASE: Deleobuvir Glucuronide beta-glucuronidase | Deleobuvir Glucuronide + H2O -> Deleobuvir + D-glucuronate + 2 H+ | cytosol | - | 765083.3.372_56.peg | -
DNPZ_M11_GLCAASE: Donepezil Metabolite M11 beta-glucuronidase | Donepezil Metabolite M11 + H2O -> 6-O-Desmethyldonepezil + D-glucuronate | cytosol | - | 765083.3.372_56.peg | -
DNPZ_M12_GLCAASE: Donepezil Metabolite M12 beta-glucuronidase | Donepezil Metabolite M12 + H2O -> 5-O-Desmethyl Donepezil + D-glucuronate | cytosol | - | 765083.3.372_56.peg | -
DNPZ_M13_GLCAASE: Donepezil Metabolite M13 beta-glucuronidase | Donepezil Metabolite M13 + H2O -> Donepezil Metabolite M9 + D-glucuronate | cytosol | - | 765083.3.372_56.peg | -
DNPZ_M14_GLCAASE: Donepezil Metabolite M14 beta-glucuronidase | Donepezil Metabolite M14 + H2O -> Donepezil Metabolite M9 + D-glucuronate | cytosol | - | 765083.3.372_56.peg | -
DOH_ETR_GLC_GLCAASE: Etravarine Dihydroxylated Glucuronide beta-glucuronidase | Etravarine Dihydroxylated Glucuronide + H2O -> Etravarine Dihydroxylated (M4, M5, M6) + D-glucuronate + H+ | cytosol | - | 765083.3.372_56.peg | -
DOH_VCZ_GLC_GLCAASE: Dihydroxyvoriconazole Glucuronide beta-glucuronidase | Dihydroxyvoriconazole Glucuronide + H2O -> Dihydroxyvoriconazole + D-glucuronate + H+ | cytosol | - | 765083.3.372_56.peg | -
DXO_GLC_GLCAASE: Dextrorphan O-Glucuronide beta-glucuronidase | Dextrorphan O-Glucuronide + H2O -> Dextrorphan + D-glucuronate + H+ | cytosol | - | 765083.3.372_56.peg | -
EFV_GLC_GLCAASE: Efavirenz Glucuronide beta-glucuronidase | Efavirenz Glucuronide + H2O -> Efavirenz + D-glucuronate + H+ | cytosol | - | 765083.3.372_56.peg | -
ELTR_GLC_GLCAASE: Eltrombopag Glucuronide (M2) beta-glucuronidase | Eltrombopag Glucuronide (M2) + H2O -> Eltrombopag + D-glucuronate + H+ | cytosol | - | 765083.3.372_56.peg | -
ELTR_M4_GLCAASE: Eltrombopag M4 (Glucuronide Conjugate) beta-glucuronidase | Eltrombopag M4 (Glucuronide Conjugate) + H2O -> D-glucuronate + H+ + Sb_Y (Intermediate Of M4) | cytosol | - | 765083.3.372_56.peg | -
ESTRADIOLGLC_GLCAASE: Estradiol-17-glucuronide beta-glucuronidase | 17beta-estradiol 3-glucosiduronic acid + H2O -> Estradiol c + D-glucuronate + H+ | cytosol | - | 765083.3.372_56.peg | -
ESTRIOLGLC_GLCAASE: Estriol-16-glucuronide beta-glucuronidase | 16-Glucuronide-estriol + H2O -> Estriol c + D-glucuronate + H+ | cytosol | - | 765083.3.372_56.peg | -
ESTRONEGLC_GLCAASE: Estrone-3-glucuronide beta-glucuronidase | estrone 3-glucosiduronic acid + H2O -> Estrone cytosol + D-glucuronate + H+ | cytosol | - | 765083.3.372_56.peg | -
EZTMB_GLC_GLCAASE: Ezetimibe Glucuronide beta-glucuronidase | Ezetimibe Glucuronide + H2O -> Ezetimibe + D-glucuronate | cytosol | - | 765083.3.372_56.peg | -
FVSGLUC_GLCAASE: fluvstatin-glucuronide beta-glucuronidase | fluvstatin-glucuronide + H2O -> fluvastatin + D-glucuronate | cytosol | - | 765083.3.372_56.peg | -
FVSTETGLU_GLCAASE: des-isopropyl-dihydro-fluvastatin-tetranor-glucuronide beta-glucuronidase | des-isopropyl-dihydro-fluvastatin-tetranor-glucuronide + H2O -> des-isopropyl-dihydro-fluvastatin-tetranor + D-glucuronate | cytosol | - | 765083.3.372_56.peg | -
GLTMN_GLC_GLCAASE: Galantamine Glucuronide beta-glucuronidase | Galantamine Glucuronide + H2O -> D-glucuronate + Galantamine | cytosol | - | 765083.3.372_56.peg | -
GMFL_GLC_GLCAASE: Gemfibrozil 1-O-Beta-Glucuronide beta-glucuronidase | Gemfibrozil 1-O-Beta-Glucuronide + H2O -> D-glucuronate + Gemfibrozil + H+ | cytosol | - | 765083.3.372_56.peg | -
GMFL_MIII_GLC_GLCAASE: M3 Glucuronide beta-glucuronidase | M3 Glucuronide + H2O -> D-glucuronate + Gemfibrozil M3 (Benzoic Acid Metabolite) + H+ | cytosol | - | 765083.3.372_56.peg | -
GMFL_MII_GLC_GLCAASE: M2 Glucuronide beta-glucuronidase | M2 Glucuronide + H2O -> D-glucuronate + Gemfibrozil M2 (Benzyl Alcohol Metabolite) + H+ | cytosol | - | 765083.3.372_56.peg | -
GMFL_MI_GLC_GLCAASE: M1 Glucuronide beta-glucuronidase | M1 Glucuronide + H2O -> D-glucuronate + Gemfibrozil M1 (4-Ring Hydroxylated Metabolite) + H+ | cytosol | - | 765083.3.372_56.peg | -
GTACMP_GLCAASE: glucuronide-thiomethyl-acetaminophen conjugate beta-glucuronidase | glucuronide-thiomethyl-acetaminophen conjugate + H2O -> D-glucuronate + thiomethyl-conjugate-acetaminophen | cytosol | - | 765083.3.372_56.peg | -
HST_37_DIGLC_GLCAASE: Hesperetin 3 7-Diglucuronide beta-glucuronidase | H2O + Hesperetin 3,7-Diglucuronide -> D-glucuronate + Hesperetin 7-O-Glucuronide (Aglycone Of Hesperidin) | cytosol | - | 765083.3.372_56.peg | -
HST_7_GLC_GLCAASE: Hesperetin 7-O-Glucuronide (Aglycone Of Hesperidin) beta-glucuronidase | H2O + Hesperetin 7-O-Glucuronide (Aglycone Of Hesperidin) -> D-glucuronate + Hesperetin | cytosol | - | 765083.3.372_56.peg | -
HST_37_DIGLC_GLCAASE2: Hesperetin 3 7-Diglucuronide beta-glucuronidase | H2O + Hesperetin 3,7-Diglucuronide -> D-glucuronate + Hesperetin 3-O-Glucuronide (Aglycone Of Hesperidin) | cytosol | - | 765083.3.372_56.peg | -
HST_3_GLC_GLCAASE: Hesperetin 3-O-Glucuronide (Aglycone Of Hesperidin) beta-glucuronidase | H2O + Hesperetin 3-O-Glucuronide (Aglycone Of Hesperidin) -> D-glucuronate + Hesperetin | cytosol | - | 765083.3.372_56.peg | -
HST_3GLC_7S_GLCAASE: Hesperetin 3-O-Glucuronide 7-Sulfate beta-glucuronidase | H2O + Hesperetin 3-O-Glucuronide 7-Sulfate -> D-glucuronate + H+ + Hesperetin 7-O-Sulfate | cytosol | - | 765083.3.372_56.peg | -
HST_7GLC_3S_GLCAASE: Hesperetin 7-O-Glucuronide 3-Sulfate beta-glucuronidase | H2O + Hesperetin 7-O-Glucuronide 3-Sulfate -> D-glucuronate + H+ + Hesperetin 3-O-Sulfate | cytosol | - | 765083.3.372_56.peg | -
IBUPGLUC_GLCAASE: ibuprofen acyl glucuronide beta-glucuronidase | H2O + ibuprofen acyl glucuronide -> D-glucuronate + H+ + ibuprofen-S | cytosol | - | 765083.3.372_56.peg | -
IMN_GLC_GLCAASE: Indomethacin Glucuronide beta-glucuronidase | H2O + Indomethacin Glucuronide -> D-glucuronate + H+ + Indomethacin | cytosol | - | 765083.3.372_56.peg | -
INV_M1_GLCAASE: Indanyl Glucuronide M1 beta-glucuronidase | H2O + Indanyl Glucuronide M1 -> D-glucuronate + H+ + Indinavir | cytosol | - | 765083.3.372_56.peg | -
ISOSORBIDE_5MN_GLC_GLCAASE: Isosorbide 5-Mononitrate 2-Beta-D-Glucuronide beta-glucuronidase | H2O + Isosorbide 5-Mononitrate 2-Beta-D-Glucuronide -> D-glucuronate + Isosorbide 5-Mononitrate | cytosol | - | 765083.3.372_56.peg | -
KPROFEN_GLC_GLCAASE: Ketoprofen Glucuronide beta-glucuronidase | H2O + Ketoprofen Glucuronide -> D-glucuronate + H+ + Ketoprofen (2-(3-Benzoylphenyl)Propionic Acid) | cytosol | - | 765083.3.372_56.peg | -
LSTN1GLUC_GLCAASE: Losartan-N1-glucuronide beta-glucuronidase | H2O + Losartan-N1-glucuronide -> D-glucuronate + H+ + Losartan | cytosol | - | 765083.3.372_56.peg | -
LSTNM4_GLCAASE: Losartan-M4 (glucuronide derivative) beta-glucuronidase | H2O + Losartan-M4 (glucuronide derivative) -> D-glucuronate + H+ + Losartan-E3174/ losartan-M6 | cytosol | - | 765083.3.372_56.peg | -
LSTNM7_GLCAASE: Losartan-N2-glucuronide / Losartan-M7 beta-glucuronidase | H2O + Losartan-N2-glucuronide / Losartan-M7 -> D-glucuronate + H+ + Losartan | cytosol | - | 765083.3.372_56.peg | -
MDZGLC_GLCAASE: Midazolam-glucuronide beta-glucuronidase | H2O + Midazolam-Glucuronide -> D-glucuronate + H+ + Midazolam | cytosol | - | 765083.3.372_56.peg | -
MDZ_GLC_GLCAASE: Midazolam Glucuronide beta-glucuronidase | H2O + Midazolam Glucuronide -> D-glucuronate + Midazolam | cytosol | - | 765083.3.372_56.peg | -
MISO_GLC_GLCAASE: Misonidazole Glucuronide beta-glucuronidase | H2O + Misonidazole Glucuronide -> D-glucuronate + Misonidazole | cytosol | - | 765083.3.372_56.peg | -
MRPHN_3GLC_GLCAASE: Morphine 3-Glucuronide beta-glucuronidase | H2O + Morphine 3-Glucuronide -> D-glucuronate + H+ + Morphine | cytosol | - | 765083.3.372_56.peg | -
MRPHN_6GLC_GLCAASE: Morphine 6-Glucuronide beta-glucuronidase | H2O + Morphine 6-Glucuronide -> D-glucuronate + H+ + Morphine | cytosol | - | 765083.3.372_56.peg | -
MTZ_GLC_GLCAASE: Metronidazole Beta-D-Glucuronide beta-glucuronidase | H2O + Metronidazole Beta-D-Glucuronide -> D-glucuronate + Metronidazole | cytosol | - | 765083.3.372_56.peg | -
NSLDP_M5_GLC_GLCAASE: Nisoldipine (M5) Glucuronide beta-glucuronidase | H2O + Nisoldipine (M5) Glucuronide -> D-glucuronate + H+ + Nisoldipine (M5) | cytosol | - | 765083.3.372_56.peg | -
NVERP_GLC_GLCAASE: Norverapamil Glucuronide beta-glucuronidase | H2O + H+ + Norverapamil Glucuronide -> D-glucuronate + Norverapamil | cytosol | - | 765083.3.372_56.peg | -
N_OH_PHTN_GLC_GLCAASE: N-Hydroxylated Phenacetin Glucuronide beta-glucuronidase | N-Hydroxylated Phenacetin Glucuronide + H2O -> N-Hydroxylated Phenacetin + D-glucuronate | cytosol | - | 765083.3.372_56.peg | -
ODSM_EGLTMN_GLC_GLCAASE: O-Desmethylepigalantamine Glucuronide beta-glucuronidase | H2O + O-Desmethylepigalantamine Glucuronide -> D-glucuronate + O-Desmethylepigalantamine | cytosol | - | 765083.3.372_56.peg | -
ODSM_GLTMN_GLC_GLCAASE: O-Desmethylgalantamine Glucuronide beta-glucuronidase | H2O + O-Desmethylgalantamine Glucuronide -> D-glucuronate + O-Desmethylgalantamine | cytosol | - | 765083.3.372_56.peg | -
OH_ETR_GLC_GLCAASE: Etravarine Monohydroxylated Glucuronide (M7) beta-glucuronidase | H2O + Etravarine Monohydroxylated Glucuronide (M7) -> D-glucuronate + H+ + Etravarine Monohydroxylated (M1, M2, M3) | cytosol | - | 765083.3.372_56.peg | -
OH_PBL_GLC_GLCAASE: Phenobarbital O-Glucuronide beta-glucuronidase | H2O + Phenobarbital O-Glucuronide -> D-glucuronate + P-Hydroxyphenobarbital | cytosol | - | 765083.3.372_56.peg | -
PHPPA_GLC_GLCAASE: 3-(3-Hydroxyphenyl)Propionate Glucuronide beta-glucuronidase | H2O + 3-(3-Hydroxyphenyl)Propionate Glucuronide -> D-glucuronate + p-hydroxyphenylpropionic acid | cytosol | - | 765083.3.372_56.peg | -
PHTN_GLC_GLCAASE: Phenacetin Glucuronide beta-glucuronidase | H2O + Phenacetin Glucuronide -> N-Hydroxylated Phenacetin + D-glucuronate | cytosol | - | 765083.3.372_56.peg | -
PROB_GLC_GLCAASE: Probenecid Acyl Beta-D-Glucuronide beta-glucuronidase | H2O + Probenecid Acyl Beta-D-Glucuronide -> D-glucuronate + H+ + Probenecid | cytosol | - | 765083.3.372_56.peg | -
PRONT_GLC_GLCAASE: Prontosil Glucuronide beta-glucuronidase | H2O + Prontosil Glucuronide -> D-glucuronate + Prontosil | cytosol | - | 765083.3.372_56.peg | -
PROPL_GLC_GLCAASE: Propranolol Glucuronide beta-glucuronidase | H2O + Propranolol Glucuronide -> D-glucuronate + Propranolol | cytosol | - | 765083.3.372_56.peg | -
PRX_MII_GLC_GLCAASE: Paroxetine Mii Glucuronide beta-glucuronidase | H2O + Paroxetine Mii Glucuronide -> D-glucuronate + H+ + Paroxetine Mii | cytosol | - | 765083.3.372_56.peg | -
PRX_MI_GLC_GLCAASE: Paroxetine Mi Glucuronide beta-glucuronidase | H2O + Paroxetine Mi Glucuronide -> D-glucuronate + H+ + Paroxetine Mi | cytosol | - | 765083.3.372_56.peg | -
PTVSTGLUC_GLCAASE: pitavastatin-glucuronide beta-glucuronidase | 2 H2O + pitavastatin-glucuronide -> 2 D-glucuronate + 2 H+ + pitavastatin | cytosol | - | 765083.3.372_56.peg | -
PVSGLUC_GLCAASE: pravastatin glucuronide beta-glucuronidase | H2O + pravastatin glucuronide -> D-glucuronate + pravastatin | cytosol | - | 765083.3.372_56.peg | -
R406_GLC_GLCAASE: Lactam N-Glucuronide Of R406 beta-glucuronidase | H2O + Lactam N-Glucuronide Of R406 -> D-glucuronate + H+ + R406 | cytosol | - | 765083.3.372_56.peg | -
R529_GLC_GLCAASE: Glucuronide R529 beta-glucuronidase | H2O + Glucuronide R529 -> D-glucuronate + H+ + R529 | cytosol | - | 765083.3.372_56.peg | -
REGFNB_GLC_GLCAASE: Regorafenib-glucuronide beta-glucuronidase | H2O + regorafenib-N-ß-glucuronide -> D-glucuronate + H+ + Regorafenib | cytosol | - | 765083.3.372_56.peg | -
REP_GLC_GLCAASE: Repaglinide Acyl-Beta-D-Glucuronide beta-glucuronidase | H2O + Repaglinide Acyl-Beta-D-Glucuronide -> D-glucuronate + H+ + Repaglinide | cytosol | - | 765083.3.372_56.peg | -
RPN_104557_CB_GLC_GLCAASE: SKF 104557 Carbamyl Glucuronide beta-glucuronidase | H2O + SKF 104557 Carbamyl Glucuronide -> CO2 + D-glucuronate + H+ + SKF 104557 (N-Despropyl Ropinirole) | cytosol | - | 765083.3.372_56.peg | -
RPN_96990_GLC_GLCAASE: SKF 96990 Glucuronide beta-glucuronidase | H2O + SKF 96990 Glucuronide -> D-glucuronate + SKF 96990 | cytosol | - | 765083.3.372_56.peg | -
RPN_OH_GLC_GLCAASE: SKF 89124 Glucuronide beta-glucuronidase | H2O + SKF 89124 Glucuronide -> D-glucuronate + Hydroxy Ropinirole | cytosol | - | 765083.3.372_56.peg | -
RSVGLUC_GLCAASE: rosuvastatin-glucuronide beta-glucuronidase | 2 H2O + rosuvastatin-glucuronide -> 2 D-glucuronate + 2 H+ + rosuvastatin | cytosol | - | 765083.3.372_56.peg | -
R_6OH_WARF_GLC_GLCAASE: R-6-Hydroxywarfarin Glucuronate beta-glucuronidase | R-6-Hydroxywarfarin Glucuronate + H2O -> R-6-Hydroxywarfarin + D-glucuronate + 2 H+ | cytosol | - | 765083.3.372_56.peg | -
R_7OH_WARF_GLC_GLCAASE: R-7-Hydroxy Warfarin Glucuronate beta-glucuronidase | R-7-Hydroxy Warfarin Glucuronate + H2O -> R-7-Hydroxywarfarin + D-glucuronate + 2 H+ | cytosol | - | 765083.3.372_56.peg | -
R_8OH_WARF_GLC_GLCAASE: R-8-Hydroxywarfarin Glucuronate beta-glucuronidase | R-8-Hydroxywarfarin Glucuronate + H2O -> R-8-Hydroxywarfarin + D-glucuronate + 2 H+ | cytosol | - | 765083.3.372_56.peg | -
SCH_488128_GLCAASE: SCH 488128 beta-glucuronidase | H2O + SCH 488128 -> Ezetimibe + D-glucuronate | cytosol | - | 765083.3.372_56.peg | -
SCH_57871_GLC_GLCAASE: SCH 57871 Glucuronide beta-glucuronidase | H2O + SCH 57871 Glucuronide -> D-glucuronate + SCH 57871 | cytosol | - | 765083.3.372_56.peg | -
SFND_1689_GLC_GLCAASE: Nw 1689 Acyl Glucuronide beta-glucuronidase | H2O + Nw 1689 Acyl Glucuronide -> D-glucuronate + H+ + Nw 1689 (N-Dealkylated Safinamide) | cytosol | - | 765083.3.372_56.peg | -
SFTZ_GLC_GLCAASE: Sulfathiazole Glucuronide beta-glucuronidase | H2O + Sulfathiazole Glucuronide -> D-glucuronate + Sulfathiazole | cytosol | - | 765083.3.372_56.peg | -
SIMVGLUC_GLCAASE: simvastatin-acyl-glucuronide beta-glucuronidase | H2O + simvastatin-acyl-glucuronide -> D-glucuronate + H+ + simvastatin dihydroxy acid form | cytosol | - | 765083.3.372_56.peg | -
SMAP_GLC_GLCAASE: 2-Sulfamoylacetylphenol Glucuronide beta-glucuronidase | H2O + 2-Sulfamoylacetylphenol Glucuronide -> D-glucuronate + H+ + 2-Sulfamoylacetylphenol | cytosol | - | 765083.3.372_56.peg | -
SN38G_GLCAASE: SN38 glucuronide beta-glucuronidase | H2O + SN38 glucuronide -> D-glucuronate + H+ + SN-38 | cytosol | - | 765083.3.372_56.peg | -
SPZ_GLC_GLCAASE: Sulfinpyrazone Glucuronide beta-glucuronidase | H2O + Sulfinpyrazone Glucuronide -> D-glucuronate + Sulfinpyrazone | cytosol | - | 765083.3.372_56.peg | -
SPZ_SFN_GLC_GLCAASE: Sulfinpyrazone Sulfone Glucuronide beta-glucuronidase | H2O + Sulfinpyrazone Sulfone Glucuronide -> D-glucuronate + Sulfinpyrazone Sulfone | cytosol | - | 765083.3.372_56.peg | -
STG_M3_GLCAASE: Sitagliptin M3 (Ether Glucuronide Conjugate Of A Hydroxylated Derivative) beta-glucuronidase | H2O + Sitagliptin M3 (Ether Glucuronide Conjugate Of A Hydroxylated Derivative) -> D-glucuronate + Sitagliptin | cytosol | - | 765083.3.372_56.peg | -
STG_M4_GLCAASE: Sitagliptin M4 (N-Carbomyl Glucuronide Conjugate) beta-glucuronidase | H2O + H+ + Sitagliptin M4 (N-Carbomyl Glucuronide Conjugate) -> CO2 + D-glucuronate + Sitagliptin | cytosol | - | 765083.3.372_56.peg | -
S_4OH_WARF_GLC_GLCAASE: S-4-Hydroxywarfarin Glucuronate beta-glucuronidase | S-4-Hydroxywarfarin Glucuronate + H2O -> S-4-Hydroxywarfarin + D-glucuronate + 2 H+ | cytosol | - | 765083.3.372_56.peg | -
S_6OH_WARF_GLC_GLCAASE: S-6-Hydroxywarfarin Glucuronate beta-glucuronidase | S-6-Hydroxywarfarin Glucuronate + H2O -> S-6-Hydroxywarfarin + D-glucuronate + 2 H+ | cytosol | - | 765083.3.372_56.peg | -
TAT_GLCAASE: N-(2-Methyl-3-Chlorophenyl)-Anthranilic Acid beta-glucuronidase | H2O + N-(2-Methyl-3-Chlorophenyl)-Anthranilic Acid -> D-glucuronate + H+ + Tolfenamic Acid | cytosol | - | 765083.3.372_56.peg | -
TGZ_GLC_GLCAASE: Troglitazone Glucuronide beta-glucuronidase | H2O + Troglitazone Glucuronide -> D-glucuronate + Troglitazone | cytosol | - | 765083.3.372_56.peg | -
TLF_A_M1_GLCAASE: N-(2-Hydroxymethyl-3-Chlorophenyl)-Anthranilic Acid beta-glucuronidase | H2O + N-(2-Hydroxymethyl-3-Chlorophenyl)-Anthranilic Acid -> D-glucuronate + H+ + Tolfenamic Acid 2 | cytosol | - | 765083.3.372_56.peg | -
TLF_A_M2_GLCAASE: N-(2-Hydroxymethyl-3-Chloro-4-Hydroxyphenyl)-Anthranilic Acid beta-glucuronidase | H2O + N-(2-Hydroxymethyl-3-Chloro-4-Hydroxyphenyl)-Anthranilic Acid -> D-glucuronate + H+ + Tolfenamic Acid 2A | cytosol | - | 765083.3.372_56.peg | -
TLF_A_M3_GLCAASE: N-(2-Formyl-3-Chlorophenyl) Anthranilic Acid beta-glucuronidase | H2O + N-(2-Formyl-3-Chlorophenyl) Anthranilic Acid -> D-glucuronate + H+ + Tolfenamic Acid 3 | cytosol | - | 765083.3.372_56.peg | -
TLF_A_M4A_GLCAASE: Tolfenamic Acid M4A beta-glucuronidase | H2O + Tolfenamic Acid M4A -> D-glucuronate + H+ + Tolfenamic Acid 1A | cytosol | - | 765083.3.372_56.peg | -
TLF_A_M4_GLCAASE: N-(2-Methyl-3- Chloro-4-Hydroxyphenyl)-Anthranilic Acid beta-glucuronidase | H2O + N-(2-Methyl-3- Chloro-4-Hydroxyphenyl)-Anthranilic Acid -> D-glucuronate + H+ + Tolfenamic Acid 1A | cytosol | - | 765083.3.372_56.peg | -
TLF_A_M5A_GLCAASE: Tolfenamic Acid M5A beta-glucuronidase | H2O + Tolfenamic Acid M5A -> D-glucuronate + Tolfenamic Acid 1B | cytosol | - | 765083.3.372_56.peg | -
TLF_A_M5B_GLCAASE: Tolfenamic Acid M5B beta-glucuronidase | H2O + Tolfenamic Acid M5B -> D-glucuronate + N-(2-Methyl-3-Chloro-5-Hydroxyphenyl)-Anthranilic Acid | cytosol | - | 765083.3.372_56.peg | -
TLF_A_M5_GLCAASE: N-(2-Methyl-3-Chloro-5-Hydroxyphenyl)-Anthranilic Acid beta-glucuronidase | H2O + N-(2-Methyl-3-Chloro-5-Hydroxyphenyl)-Anthranilic Acid -> D-glucuronate + H+ + Tolfenamic Acid 1B | cytosol | - | 765083.3.372_56.peg | -
TLF_A_M6_GLCAASE: N-(2-Carboxy-3-Chlorophenyl)-Anthranilic Acid beta-glucuronidase | H2O + N-(2-Carboxy-3-Chlorophenyl)-Anthranilic Acid -> D-glucuronate + H+ + Tolfenamic Acid 4 | cytosol | - | 765083.3.372_56.peg | -
TLF_A_M9_GLCAASE: N-(2-Methyl-3-Chloro-4-Metoxyphenyl)-Anthranilic Acid beta-glucuronidase | H2O + N-(2-Methyl-3-Chloro-4-Metoxyphenyl)-Anthranilic Acid -> D-glucuronate + H+ + Tolfenamic Acid 1X | cytosol | - | 765083.3.372_56.peg | -
TLMS_GLC_GLCAASE: Telmisartan Glucuronide beta-glucuronidase | H2O + Telmisartan Glucuronide -> D-glucuronate + H+ + Telmisartan | cytosol | - | 765083.3.372_56.peg | -
TOLCP_AC_GLC_GLCAASE: Tolcapone N-Acetyl Amino Glucuronide beta-glucuronidase | H2O + Tolcapone N-Acetyl Amino Glucuronide -> D-glucuronate + Tolcapone N-Acetyl Amino Metabolite | cytosol | - | 765083.3.372_56.peg | -
TOLCP_AM_GLC_GLCAASE: Tolcapone Amine Glucuronide beta-glucuronidase | H2O + Tolcapone Amine Glucuronide -> D-glucuronate + Tolcapone Amine Derivative | cytosol | - | 765083.3.372_56.peg | -
TOLCP_GLC_GLCAASE: Tolcapone 3-Beta-D-Glucuronide beta-glucuronidase | H2O + Tolcapone 3-Beta-D-Glucuronide -> D-glucuronate + Tolcapone | cytosol | - | 765083.3.372_56.peg | -
TPNO_1GLC_4G_GLCAASE: Tempol 1-O-Glucuronide And 4-O-Glucoside beta-glucuronidase | H2O + Tempol 1-O-Glucuronide And 4-O-Glucoside -> D-glucuronate + H+ + Tempol 4-O-Glucoside | cytosol | - | 765083.3.372_56.peg | -
TPNO_4GLC_GLCAASE: Tempol 4-O-Glucuronide beta-glucuronidase | H2O + Tempol 4-O-Glucuronide -> D-glucuronate + H+ + Tempol Hydroxylamine | cytosol | - | 765083.3.372_56.peg | -
TSACMGLUC_GLCAASE: thiomethyl-sulphoxide-acetaminophen-glucuronide beta-glucuronidase | H2O + thiomethyl-sulphoxide-acetaminophen-glucuronide -> D-glucuronate + thiomethyl-sulphoxide-conjugate-acetaminophen | cytosol | - | 765083.3.372_56.peg | -
ELTR_M3_GLCAASE: Eltrombopag M3 (Glucuronide Conjugate) beta-glucuronidase | 2 S-Adenosyl-L-homocysteine + Eltrombopag M3 (Glucuronide Conjugate) + 4 H+ + 2 NADH -> 2 S-Adenosyl-L-methionine + D-glucuronate + 2 NAD+ + Sb-611855 (Intermediate Of M3) | cytosol | - | 765083.3.372_56.peg | -
GLC3MEACP_GLCAASE: glucuronide-conjugate of 3-methoxy-acetaminophen beta-glucuronidase | S-Adenosyl-L-methionine + glucuronide-conjugate of 3-methoxy-acetaminophen + H2O -> 3-methoxy-acetaminophen + S-Adenosyl-L-homocysteine + D-glucuronate + H+ | cytosol | - | 765083.3.372_56.peg | -